reduced_model_S23 (LewisLabUCSD/iCHO3K): PROTEIN DEGRADATION
Organism: an organism or community that the file does not name
6 reactions and 1 gene.

1. Lipoprotein Lipase (HMR_0013)
   hdl (high-density lipoprotein) → 20 chsterol c + 160 cholesterol ester + hdl-remnant (high-density lipoprotein)  (extracellular space)
   Genes: Lpl

2. Lipoprotein Lipase (HMR_0014)
   ldl (low-density lipoprotein) → 680 chsterol c + 1515 cholesterol ester + ldl-remnant (low-density lipoprotein)  (extracellular space)
   Genes: Lpl

3. Protein Degradation (r1343)
   41 atp c10h12n5o13p3 + 41 h2o + apoc1 → 4 l-argininium(1+) + 4 l-aspartate(1-) + l-asparagine + 3 l-glutamine + 8 l-glutamate(1-) + 5 l-alanine + 41 phosphate + 4 l-proline + 2 l-methionine + 41 adp c10h12n5o10p2 + 9 l-serine + 3 glycine + 3 l-threonine + 4 l-isoleucine + 12 l-leucine + 9 l-lysinium(1+) + 4 l-phenylalanine + l-tryptophan + 7 l-valine  (cytosol)

4. Protein Degradation (r1344)
   50 atp c10h12n5o13p3 + 50 h2o + apoc2 → 2 l-argininium(1+) + 4 l-aspartate(1-) + l-asparagine + 8 l-glutamine + 8 l-glutamate(1-) + 7 l-alanine + 50 phosphate + 5 l-proline + 3 l-methionine + 50 adp c10h12n5o10p2 + 9 l-serine + 5 glycine + 10 l-threonine + l-isoleucine + 15 l-leucine + 6 l-lysinium(1+) + 4 l-phenylalanine + l-tryptophan + 5 l-tyrosine + 7 l-valine  (cytosol)

5. Protein Degradation (r1354)
   311 atp c10h12n5o13p3 + 311 h2o + prothrombin → 44 l-argininium(1+) + 35 l-aspartate(1-) + 25 l-asparagine + 26 l-glutamine + 51 l-glutamate(1-) + 42 l-alanine + 311 phosphate + 33 l-proline + 9 l-methionine + 13 l-histidine + 311 adp c10h12n5o10p2 + 38 l-serine + 49 glycine + 36 l-threonine + 26 l-cysteine + 22 l-isoleucine + 51 l-leucine + 29 l-lysinium(1+) + 21 l-phenylalanine + 14 l-tryptophan + 21 l-tyrosine + 37 l-valine  (cytosol)

6. Protein Degradation (r1359)
   43 h2o + 43 atp c10h12n5o13p3 + mitoapo-acp → 3 l-alanine + 3 glycine + l-asparagine + 13 l-aspartate(1-) + 9 l-glutamate(1-) + l-argininium(1+) + 5 l-proline + 43 adp c10h12n5o10p2 + 43 phosphate + 3 l-glutamine + 3 l-serine + l-threonine + l-cysteine + 5 l-methionine + 3 l-phenylalanine + 4 l-tyrosine + 8 l-isoleucine + 10 l-leucine + 7 l-lysinium(1+) + 6 l-valine + l-histidine  (mitochondrion)